One subsystem of AGORA2 Salmonella enterica subsp enterica serovar Enteritidis str 639672 46, a genome-scale metabolic model of Salmonella enterica subsp enterica serovar Enteritidis str 639672 46, version 2.01: 17 reactions and 9 genes.

1. 8-amino-7-oxononanoate synthase, EC 2.3.1.47
   L-alanine + proton + Pimeloyl-CoA <=> 8-Amino-7-oxononanoate + Carbon dioxide + Coenzyme A  (cytosol)

2. adenosylmethionine-8-amino-7-oxononanoate transaminase, EC 2.6.1.62
   8-Amino-7-oxononanoate + S-Adenosyl-L-methionine <=> S-Adenosyl-4-methylthio-2-oxobutanoate + 7,8-Diaminononanoate  (cytosol)
   Genes: 910418.3.3356.peg

3. dethiobiotin synthase, EC 6.3.3.3
   ATP + Carbon dioxide + 7,8-Diaminononanoate => ADP + Dethiobiotin + 3 proton + hydrogenphosphate  (cytosol)
   Genes: 910418.3.2438.peg or 910418.3.3360.peg

4. Biotin synthase, EC 2.8.1.6
   S-Adenosyl-L-methionine + Dethiobiotin + Sulfur => Biotin + 5-Deoxyadenosine + proton + L-methionine  (cytosol)
   Genes: 910418.3.3357.peg

5. Biotin sulfoxide reductase, EC 1.-.-.-
   d-biotin d-sulfoxide + proton + Nicotinamide adenine dinucleotide - reduced => Biotin + Water + Nicotinamide adenine dinucleotide  (cytosol)
   Genes: SEEE7246_RS38920

6. Biotin sulfoxide reductase, EC 1.-.-.-
   d-biotin d-sulfoxide + proton + Nicotinamide adenine dinucleotide phosphate - reduced => Biotin + Water + Nicotinamide adenine dinucleotide phosphate  (cytosol)
   Genes: SEEE7246_RS38920

7. biotin-carboxyl-carrier-protein:carbon-dioxide ligase (ADP-forming)
   Holocarboxylase (biotin covalent bound to Lys residue of apoC) + ATP + Bicarbonate => ADP + Carboxybiotin-carboxyl-carrier protein + proton + hydrogenphosphate  (cytosol)
   Genes: SEEE7246_RS32670 and unknown gene and SEEE7246_RS43760 and SEEE7246_RS43755

8. Malonyl-CoA methyltransferase BioC, EC 2.1.1.197
   S-Adenosyl-L-methionine + Malonyl-CoA => S-Adenosyl-L-homocysteine + Malonyl-CoA methyl ester  (cytosol)

9. Malonyl-CoA condensation catalyzed by FabH
   proton + Malonyl-[acyl-carrier protein] + Malonyl-CoA methyl ester => 3-ketoglutaryl-ACP methyl ester + Carbon dioxide + Coenzyme A  (cytosol)

10. 3-ketoacyl-ACP-reductase (FabG)
   3-ketoglutaryl-ACP methyl ester + proton + Nicotinamide adenine dinucleotide phosphate - reduced => 3-hydroxyglutaryl-ACP methyl ester + Nicotinamide adenine dinucleotide phosphate  (cytosol)

11. 3-hydroxyacyl-ACP-dehydratase (FabZ)
   3-hydroxyglutaryl-ACP methyl ester => Enoylglutaryl-ACP methyl ester + Water  (cytosol)

12. Enoyl-ACP-reductase (FabI)
   Enoylglutaryl-ACP methyl ester + proton + Nicotinamide adenine dinucleotide phosphate - reduced => Glutaryl-ACP methyl ester + Nicotinamide adenine dinucleotide phosphate  (cytosol)

13. Glutaryl-ACP condensation catalyzed by FabB or FabF
   Glutaryl-ACP methyl ester + proton + Malonyl-[acyl-carrier protein] => 3-ketopimeloyl-ACP methyl ester + acyl carrier protein + Carbon dioxide  (cytosol)

14. 3-ketoacyl-ACP-reductase (FabG)
   3-ketopimeloyl-ACP methyl ester + proton + Nicotinamide adenine dinucleotide phosphate - reduced => 3-hydroxypimeloyl-ACP methyl ester + Nicotinamide adenine dinucleotide phosphate  (cytosol)

15. 3-hydroxyacyl-ACP-dehydratase (FabZ)
   3-hydroxypimeloyl-ACP methyl ester => Enoylpimeloyl-ACP methyl ester + Water  (cytosol)

16. Enoyl-ACP-reductase (FabI)
   Enoylpimeloyl-ACP methyl ester + proton + Nicotinamide adenine dinucleotide phosphate - reduced => Nicotinamide adenine dinucleotide phosphate + Pimeloyl-ACP methyl ester  (cytosol)

17. Cleavage of ester from pimeloyl-ACP methyl ester (BioH), EC 3.1.1.85
   Water + Pimeloyl-ACP methyl ester => proton + methanol + Pimeloyl-ACP  (cytosol)
   Genes: 910418.3.3052_4.peg

Subsystem: Biotin metabolism